RA9 (SystemsBioinformatics/pub-data): cardiolipin biosynthesis III
Organism: Pseudomonas putida KT2440
3 reactions and 3 genes.

1. phosphatidylglycerophosphate synthase;phosphatidylglycerolphosphate synthase;CDP-diacylglycerol--glycerol-3-phosphate 3-phosphatidyltransferase;CDP-diacylglycerol glycerol-3-phosphate 3-phosphatidyltransferase (PHOSPHAGLYPSYN-RXN), EC 2.7.8.5
   CDP-DAG + sn-glycerol 3-phosphate => CMP + 1-(3-sn-phosphatidyl)-sn-glycerol 3-phosphate + H+  (system)
   Genes: PP_4097

2. phosphatidylglycerolphosphate phosphatase;phosphatidylglycerophosphatase (PGPPHOSPHA-RXN), EC 3.1.3.27
   1-(3-sn-phosphatidyl)-sn-glycerol 3-phosphate + H2O => L-1-PHOSPHATIDYL-GLYCEROL + phosphate  (system)
   Genes: PP_0520

3. cardiolipin synthase (RXN0-7012)
   L-1-PHOSPHATIDYL-ETHANOLAMINE + L-1-PHOSPHATIDYL-GLYCEROL => CARDIOLIPIN + ethanolamine  (system)
   Genes: PP_5276

Genes: PP_0520, PP_4097, PP_5276